Pathway: Pyrimidine metabolism - Wolbachia endosymbiont of Drosophila yakuba
KEGG pathway wey00240
Organism: Wolbachia endosymbiont of Drosophila yakuba (Prokaryotes > Bacteria > Alphaproteobacteria > Wolbachia)
Derived from the reference map by orthology, which does not show that the pathway is active here.
Class: Metabolism > Nucleotide metabolism

[Pyrimidine deoxyribonucleotide biosynthesis, UDP => dTTP (module M00938, complete in this genome)]
1) UDP => dUDP. dUDP + Thioredoxin disulfide + H2O <=> Thioredoxin + UDP (R02018, EC 1.17.4.1). Catalysed by ribonucleoside-diphosphate reductase alpha chain: nrdA (wYak_02870); ribonucleoside-diphosphate reductase beta chain: nrdB (wYak_02460).
2) dUDP <=> dUTP. ATP + dUDP <=> ADP + dUTP (R02331, EC 2.7.4.6). Catalysed by nucleoside-diphosphate kinase: ndk (wYak_08690).
3) dUTP => dUMP. dUTP + H2O <=> dUMP + Diphosphate (R02100, EC 3.6.1.23). Catalysed by dUTP diphosphatase: dut (wYak_02720).
4) dUMP => dTMP. 5,10-Methylenetetrahydrofolate + dUMP + NADPH + H+ <=> Tetrahydrofolate + dTMP + NADP+ (R06613, EC 2.1.1.148). Catalysed by thymidylate synthase (FAD): thyX (wYak_08560).
5) dTMP => dTDP. ATP + dTMP <=> ADP + dTDP (R02094, EC 2.7.4.9). Catalysed by dTMP kinase: tmk (wYak_11590).
6) dTDP <=> dTTP. ATP + dTDP <=> ADP + dTTP (R02093, EC 2.7.4.6). Catalysed by nucleoside-diphosphate kinase: ndk.

[Pyrimidine ribonucleotide biosynthesis, UMP => UDP/UTP,CDP/CTP (module M00052, complete in this genome)]
1) UMP <=> UDP. ATP + UMP <=> ADP + UDP (R00158, EC 2.7.4.22). Catalysed by uridylate kinase: pyrH (wYak_10410).
2) UDP <=> UTP. ATP + UDP <=> ADP + UTP (R00156, EC 2.7.4.6). Catalysed by nucleoside-diphosphate kinase: ndk.
3) UTP => CTP. ATP + UTP + Ammonia <=> ADP + Orthophosphate + CTP (R00571, EC 6.3.4.2). Catalysed by CTP synthase: pyrG (wYak_00900). Alternatively: ATP + UTP + L-Glutamine + H2O <=> ADP + Orthophosphate + CTP + L-Glutamate (R00573, EC 6.3.4.2). Catalysed by CTP synthase: pyrG.
4) CTP <=> CDP. ATP + CDP <=> ADP + CTP (R00570, EC 2.7.4.6). Catalysed by nucleoside-diphosphate kinase: ndk.

[Deoxyribonucleotide biosynthesis, ADP/GDP/CDP/UDP => dATP/dGTP/dCTP/dUTP (module M00053, complete in this genome)]
1) ADP => dADP. dADP + Thioredoxin disulfide + H2O <=> Thioredoxin + ADP (R02017, EC 1.17.4.1). Catalysed by ribonucleoside-diphosphate reductase alpha chain: nrdA; ribonucleoside-diphosphate reductase beta chain: nrdB.
2) dADP => dATP. ATP + dADP <=> ADP + dATP (R01137, EC 2.7.4.6). Catalysed by nucleoside-diphosphate kinase: ndk.
3) New starting compound: GDP => dGDP. dGDP + Thioredoxin disulfide + H2O <=> GDP + Thioredoxin (R02019, EC 1.17.4.1). Catalysed by ribonucleoside-diphosphate reductase alpha chain: nrdA; ribonucleoside-diphosphate reductase beta chain: nrdB.
4) dGDP => dGTP. ATP + dGDP <=> ADP + dGTP (R01857, EC 2.7.4.6). Catalysed by nucleoside-diphosphate kinase: ndk.
5) New starting compound: CDP => dCDP. dCDP + Thioredoxin disulfide + H2O <=> Thioredoxin + CDP (R02024, EC 1.17.4.1). Catalysed by ribonucleoside-diphosphate reductase alpha chain: nrdA; ribonucleoside-diphosphate reductase beta chain: nrdB.
6) dCDP <=> dCTP. ATP + dCDP <=> ADP + dCTP (R02326, EC 2.7.4.6). Catalysed by nucleoside-diphosphate kinase: ndk.
7) New starting compound: UDP => dUDP. Reaction R02018 (nrdA, nrdB), as in step 1 of module M00938.
8) dUDP <=> dUTP. Reaction R02331 (ndk), as in step 2 of module M00938.

[De novo pyrimidine biosynthesis, glutamine (+ PRPP) => UMP (module M00051, partly present)]
1) L-Glutamine => Carbamoyl phosphate. 2 ATP + L-Glutamine + HCO3- + H2O <=> 2 ADP + Orthophosphate + L-Glutamate + Carbamoyl phosphate (R00575, EC 6.3.5.5). Catalysed by carbamoyl-phosphate synthase large subunit: carB (wYak_11920); carbamoyl-phosphate synthase small subunit: carA (wYak_04320).
2) Carbamoyl phosphate => N-Carbamoyl-L-aspartate. Carbamoyl phosphate + L-Aspartate <=> Orthophosphate + N-Carbamoyl-L-aspartate (R01397, EC 2.1.3.2). Catalysed by aspartate carbamoyltransferase catalytic subunit: pyrB (wYak_06140).
3) N-Carbamoyl-L-aspartate <=> (S)-Dihydroorotate. (S)-Dihydroorotate + H2O <=> N-Carbamoyl-L-aspartate (R01993, EC 3.5.2.3). Catalysed by dihydroorotase: pyrC (wYak_02610).
4) (S)-Dihydroorotate <=> Orotate. (S)-Dihydroorotate + Quinone <=> Orotate + Hydroquinone (R01868, EC 1.3.5.2). Catalysed by dihydroorotate dehydrogenase: pyrD (wYak_11480).
5) Orotate + 5-Phospho-alpha-D-ribose 1-diphosphate <=> Orotidine 5'-phosphate. Orotidine 5'-phosphate + Diphosphate <=> Orotate + 5-Phospho-alpha-D-ribose 1-diphosphate (R01870, EC 2.4.2.10). Catalysed by orotate phosphoribosyltransferase: pyrE (wYak_02590).
6) Orotidine 5'-phosphate => UMP. Orotidine 5'-phosphate <=> UMP + CO2 (R00965, EC 4.1.1.23). Catalysed by orotidine-5'-phosphate decarboxylase: pyrF (wYak_00970).

[Further reactions]
  UMP => Uridine. UMP + H2O <=> Uridine + Orthophosphate (R00963, EC 3.1.3.5). Catalysed by 5'/3'-nucleotidase: surE (wYak_07700).
  dUMP => dUDP. ATP + dUMP <=> ADP + dUDP (R02098, EC 2.7.4.9). Catalysed by dTMP kinase: tmk.
  dUMP => Deoxyuridine. dUMP + H2O <=> Deoxyuridine + Orthophosphate (R02102, EC 3.1.3.5). Catalysed by 5'/3'-nucleotidase: surE.
  dTMP => Thymidine. dTMP + H2O <=> Thymidine + Orthophosphate (R01569, EC 3.1.3.5). Catalysed by 5'/3'-nucleotidase: surE.
  dTTP => dTMP. dTTP + H2O <=> dTMP + Diphosphate (R11323, EC 3.6.1.-). Catalysed by nucleoside triphosphate pyrophosphatase: wYak_01970.
  UTP => UMP. UTP + H2O <=> UMP + Diphosphate (R00662, EC 3.6.1.-). Catalysed by nucleoside triphosphate pyrophosphatase: wYak_01970.
  CTP => CMP. CTP + H2O <=> CMP + Diphosphate (R00515, EC 3.6.1.-). Catalysed by nucleoside triphosphate pyrophosphatase: wYak_01970.
  CMP => Cytidine. CMP + H2O <=> Cytidine + Orthophosphate (R00511, EC 3.1.3.5). Catalysed by 5'/3'-nucleotidase: surE.
  dCMP => Deoxycytidine. dCMP + H2O <=> Deoxycytidine + Orthophosphate (R01664, EC 3.1.3.5). Catalysed by 5'/3'-nucleotidase: surE.
  2'-Deoxy-5-hydroxymethylcytidine-5'-diphosphate => 2'-Deoxy-5-hydroxymethylcytidine-5'-triphosphate. 2'-Deoxy-5-hydroxymethylcytidine-5'-diphosphate + ATP <=> 2'-Deoxy-5-hydroxymethylcytidine-5'-triphosphate + ADP (R00139, EC 2.7.4.6). Catalysed by nucleoside-diphosphate kinase: ndk.
  dCTP => dUTP. dCTP + H2O <=> dUTP + Ammonia (R02325, EC 3.5.4.13). Catalysed by dCTP deaminase: dcd (wYak_01590).
  3'-UMP => Uridine. 3'-UMP + H2O <=> Uridine + Orthophosphate (R01877, EC 3.1.3.6). Catalysed by 5'/3'-nucleotidase: surE.
  3'-CMP => Cytidine. 3'-CMP + H2O <=> Cytidine + Orthophosphate (R02370, EC 3.1.3.6). Catalysed by 5'/3'-nucleotidase: surE.

[Compounds on the reference map, across all species]
UDP; DNA; RNA; CMP; CTP; L-Glutamine; UTP; Urea; beta-Alanine; UMP; Uracil; CDP; 5-Phospho-alpha-D-ribose 1-diphosphate; Carbamoyl phosphate; Thymine; Thymidine; 3-Oxopropanoate; dCMP; Orotate; Uridine; (S)-Dihydroorotate; dTDP; dTMP; dUMP; Cytosine; Malonate; 5,6-Dihydrouracil; N-Carbamoyl-L-aspartate; dCTP; dTTP; dUTP; Cytidine; Deoxyuridine; 2-Deoxy-D-ribose 1-phosphate; dCDP; Barbiturate; Deoxycytidine; 3',5'-Cyclic CMP; 3-Hydroxypropanoate; Orotidine 5'-phosphate; Pseudouridine 5'-phosphate; (R)-3-Amino-2-methylpropanoate; dUDP; 3'-UMP; Carbamate; Pseudouridine; Methylmalonate; 2',3'-Cyclic CMP; 2',3'-Cyclic UMP; 5-Methylcytosine; 3-Ureidopropionate; 5-Hydroxymethyldeoxycytidylate; 5-Methylbarbiturate; 3'-CMP; P1,P4-Bis(5'-uridyl) tetraphosphate; 2'-Deoxy-5-hydroxymethylcytidine-5'-diphosphate; 2'-Deoxy-5-hydroxymethylcytidine-5'-triphosphate; 3-Oxo-3-ureidopropanoate; (Z)-3-Ureidoacrylate peracid; (Z)-3-Peroxyaminoacrylate; Aminoacrylate; Ureidoacrylate; 3-Oxo-3-ureidoisobutyrate; (R)-5,6-Dihydrothymine; (R)-3-Ureidoisobutyrate; 3',5'-Cyclic UMP

[Modules complete in this genome]
  Pyrimidine ribonucleotide biosynthesis, UMP => UDP/UTP,CDP/CTP (M00052)
  Deoxyribonucleotide biosynthesis, ADP/GDP/CDP/UDP => dATP/dGTP/dCTP/dUTP (M00053)
  Pyrimidine deoxyribonucleotide biosynthesis, UDP => dTTP (M00938)

[Related pathways]
  Pentose phosphate pathway; Arginine biosynthesis; Alanine, aspartate and glutamate metabolism; Valine, leucine and isoleucine degradation
